# Glycerolipid metabolism - Actinomyces sp. oral taxon 897
KEGG pathway acto00561
Organism: Actinomyces sp. oral taxon 897 (Prokaryotes > Bacteria > Actinomycetota > Actinomyces)
Genes are placed on KEGG's reference pathway by orthology. The organism may not use every step.
Class: Metabolism > Lipid metabolism

## Reactions
1-Acyl-sn-glycerol 3-phosphate => Phosphatidate. Phosphatidate + CoA <=> 1-Acyl-sn-glycerol 3-phosphate + Acyl-CoA (R02241, EC 2.3.1.51). Catalysed by 1-acyl-sn-glycerol-3-phosphate acyltransferase: C3V41_02845.
sn-Glycerol 3-phosphate => Glycerol. sn-Glycerol 3-phosphate + H2O <=> Glycerol + Orthophosphate (R00841, EC 3.1.3.21). Catalysed by glycerol-1-phosphatase: C3V41_02365, C3V41_12660.
Glycerol => sn-Glycerol 3-phosphate. ATP + Glycerol <=> ADP + sn-Glycerol 3-phosphate (R00847, EC 2.7.1.30). Catalysed by glycerol kinase: glpK (C3V41_06420).
1,2-Diacyl-sn-glycerol => Phosphatidate. ATP + 1,2-Diacyl-sn-glycerol <=> ADP + Phosphatidate (R02240, EC 2.7.1.107). Catalysed by diacylglycerol kinase (ATP): C3V41_03100.
Digalactosyl-diacylglycerol => 1,2-Diacyl-3-beta-D-galactosyl-sn-glycerol. Digalactosyl-diacylglycerol + H2O <=> 1,2-Diacyl-3-beta-D-galactosyl-sn-glycerol + D-Galactose (R04470, EC 3.2.1.22). Catalysed by alpha-galactosidase: C3V41_01695.
Glycerone => Glycerone phosphate. Phosphoenolpyruvate + Glycerone <=> Pyruvate + Glycerone phosphate (R01012, EC 2.7.1.121). Catalysed by phosphoenolpyruvate---glycerone phosphotransferase subunit DhaL: dhaL (C3V41_08880); phosphoenolpyruvate---glycerone phosphotransferase subunit DhaM: C3V41_08875.
D-Glycerate => 2-Phospho-D-glycerate. D-Glycerate + ATP <=> 2-Phospho-D-glycerate + ADP (R08572, EC 2.7.1.165). Catalysed by glycerate 2-kinase: C3V41_02500, C3V41_03470.
